Reactions with no subsystem in Thermincola potens (strain JR) (part 2 of 4)
Subsystem of Path2Models BMID000000141708, a genome-scale metabolic model of Thermincola potens (strain JR). It holds 529 reactions and 382 genes.

143. MNXR9218_i, EC 2.1.1.195
   2 H(+) + S-adenosyl-L-homocysteine + cobalt-precorrin-6A <-> S-adenosyl-L-methionine + cobalt-precorrin-5B  (intracellular)
   Genes: MetaCyc_GHIM_1612_MONOMER

144. MNXR37815_i, EC 2.1.1.151
   H(+) + S-adenosyl-L-homocysteine + cobalt-precorrin-3 <-> S-adenosyl-L-methionine + cobalt-precorrin-2  (intracellular)
   Genes: MetaCyc_GHIM_1609_MONOMER

145. MNXR63613_i, EC 4.99.1.3
   4 H(+) + cobalt-precorrin-2 <-> precorrin-2(7-) + Co(2+)  (intracellular)

146. MNXR6043_i, EC 2.1.1.107
   S-adenosyl-L-homocysteine + precorrin-2(7-) <-> S-adenosyl-L-methionine + precorrin-1(8-)  (intracellular)
   Genes: MetaCyc_GHIM_532_MONOMER or MetaCyc_GHIM_2293_MONOMER or MetaCyc_GHIM_2448_MONOMER or MetaCyc_GHIM_2710_MONOMER

147. S-adenosyl-L-methionine:uroporphyrinogen-III C-methyltransferase, EC 2.1.1.107
   H(+) + S-adenosyl-L-homocysteine + precorrin-1(8-) <-> S-adenosyl-L-methionine + uroporphyrinogen III(8-)  (intracellular)
   Genes: MetaCyc_GHIM_1172_MONOMER

148. MNXR710_i, EC 2.1.1.163
   H(+) + S-adenosyl-L-homocysteine + menaquinol-8 <-> S-adenosyl-L-methionine + 2-demethylmenaquinol-8  (intracellular)
   Genes: MetaCyc_GHIM_1815_MONOMER or MetaCyc_GHIM_2112_MONOMER

149. MNXR62185_i, EC 2.5.1.-
   H(+) + 1,4-dihydroxy-6-naphthoate + all-trans-Octaprenyl diphosphate <-> diphosphate(3-) + CO(2) + 2-demethylmenaquinol-8  (intracellular)

150. MNXR24112_i, EC 1.2.4.1
   H(+) + pyruvate + a [pyruvate dehydrogenase E2 protein] N6-lipoyl-L-lysine <-> CO(2) + a [pyruvate dehydrogenase E2 protein] N6-S-acetyldihydrolipoyl-L-lysine  (intracellular)

151. MNXR62612_i
   Thiamine diphosphate + a [pyruvate dehydrogenase E2 protein] N6-S-acetyldihydrolipoyl-L-lysine <-> a [pyruvate dehydrogenase E2 protein] N6-lipoyl-L-lysine + 2-Hydroxyethyl-ThPP  (intracellular)

152. MNXR24110_i, EC 1.8.1.4
   H(+) + NADH(2-) + a [pyruvate dehydrogenase E2 protein] N6-lipoyl-L-lysine <-> a [pyruvate dehydrogenase E2 protein] N6-dihydrolipoyl-L-lysine + NAD(+)  (intracellular)

153. MNXR24111_i, EC 2.3.1.12
   CoA + a [pyruvate dehydrogenase E2 protein] N6-S-acetyldihydrolipoyl-L-lysine <-> a [pyruvate dehydrogenase E2 protein] N6-dihydrolipoyl-L-lysine + acetyl-CoA(4-)  (intracellular)

154. Acetyl-CoA:carbon-dioxide ligase (ADP-forming), EC 6.4.1.2
   acetyl-CoA(4-) + Carboxybiotin-carboxyl-carrier protein <-> malonyl-CoA(5-) + Holo-[carboxylase]  (intracellular)
   Genes: TherJR_1719 or TherJR_2327 or TherJR_2328

155. biotin-carboxyl-carrier-protein:carbon-dioxide ligase (ADP-forming), EC 6.3.4.14
   ATP + bicarbonate + Holo-[carboxylase] <-> Carboxybiotin-carboxyl-carrier protein + ADP + phosphate  (intracellular)
   Genes: TherJR_1719 or TherJR_2327 or TherJR_2328

156. Tetrahydrosarcinapterin + Acetyl-CoA <=> 5-Methyl-H4SPT + CoA + CO, EC 2.3.1.-
   5,6,7,8-tetrahydrosarcinapterin + acetyl-CoA(4-) <-> 5-methyltetrahydrosarcinapterin(4-) + CoA + carbon monoxide(1+)  (intracellular)
   Genes: TherJR_1159 or TherJR_1160 or TherJR_1157 or TherJR_1937 or TherJR_1938 or TherJR_2144 or TherJR_2959 or TherJR_2960

157. pyruvate:NAD+ 2-oxidoreductase (CoA-acetylating), EC 1.2.1.-, 1.2.1.51, 1.2.4.1, 1.8.1.4, 2.3.1.12
   CoA + pyruvate + NAD(+) <-> NADH(2-) + CO(2) + acetyl-CoA(4-)  (intracellular)

158. MNXR63950_i, EC 2.3.1.16, 2.3.1.n11
   CoA + 3-oxo-5,6-dehydrosuberyl-CoA <-> acetyl-CoA(4-) + 2,3-dehydroadipyl-CoA  (intracellular)

159. MNXR63951_i, EC 4.2.1.17
   H2O + 2,3-dehydroadipyl-CoA <-> 3-hydroxyadipyl-CoA  (intracellular)

160. MNXR63213_i, EC 2.3.1.174
   CoA + 3-oxoadipyl-CoA(5-) <-> acetyl-CoA(4-) + succinyl-CoA  (intracellular)

161. MNXR61980_i, EC 2.3.1.46
   CoA + O-succinyl-L-homoserinate(1-) <-> L-homoserine zwitterion + succinyl-CoA  (intracellular)
   Genes: MetaCyc_GHIM_2275_MONOMER

162. MNXR63000_i
   H(+) + CoA + H2O + N-acetylglutaminylglutamine <-> acetyl-CoA(4-) + 2 L-glutamine zwitterion  (intracellular)

163. MNXR22346_i, EC 3.1.2.-
   H2O + 3-[(3aS,4S,5R,7aS)-5-hydroxy-7a-methyl-1-oxo-octahydro-1H-inden-4-yl]-3-oxopropanoyl-CoA <-> H(+) + 3-[(3aS,4S,5R,7aS)-5-hydroxy-7a-methyl-1-oxo-octahydro-1H-indene-4-carboxylate + acetyl-CoA(4-)  (intracellular)

164. MNXR61851_i, EC 2.3.1.9
   CoA + acetoacetyl-CoA <-> 2 acetyl-CoA(4-)  (intracellular)

165. MNXR58194_i, EC 2.8.3.12
   3 H(+) + acetate + 2-Hydroxyglutaryl-CoA <-> 4 H(+) + acetyl-CoA(4-) + (R)-2-hydroxyglutarate  (intracellular)

166. MNXR583_i, EC 1.1.1.-
   H(+) + NADH(2-) + 2-oxoglutarate <-> (R)-2-hydroxyglutarate + NAD(+)  (intracellular)

167. L-Histidinol:NAD+ oxidoreductase, EC 1.1.1.23
   3 H(+) + 2 NADH(2-) + L-histidine zwitterion <-> L-histidinol(1+) + H2O + 2 NAD(+)  (intracellular)
   Genes: TherJR_0836 or MetaCyc_GHIM_861_MONOMER

168. MNXR23378_i, EC 1.8.1.4
   H(+) + NADH(2-) + a [glycine-cleavage complex H protein] N6-lipoyl-L-lysine <-> a [glycine-cleavage complex H protein] N6-dihydrolipoyl-L-lysine + NAD(+)  (intracellular)

169. MNXR20390_i, EC 2.1.2.10
   a [glycine-cleavage complex H protein] N6-aminomethyldihydrolipoyl-L-lysine + (6S)-5,6,7,8-tetrahydrofolate <-> a [glycine-cleavage complex H protein] N6-dihydrolipoyl-L-lysine + NH4(+) + (6R)-5,10-methylenetetrahydrofolate  (intracellular)

170. MNXR61490_i, EC 2.1.1.74
   H(+) + a tRNA containing 5-methyluridine54 + (6S)-5,6,7,8-tetrahydrofolate + FAD <-> (6R)-5,10-methylenetetrahydrofolate + FADH2 + a tRNA uridine54  (intracellular)
   Genes: MetaCyc_GHIM_1591_MONOMER

171. R09093
   (6R)-5,10-methylenetetrahydrofolate + H2O <-> formaldehyde + (6S)-5,6,7,8-tetrahydrofolate  (intracellular)

172. MNXR24757_i, EC 1.5.8.3
   H2O + an oxidized electron-transfer flavoprotein + sarcosine <-> a reduced electron-transfer flavoprotein + glycine + formaldehyde  (intracellular)

173. MNXR20180_i, EC 1.3.8.1
   crotonoyl-CoA(4-) + a reduced electron-transfer flavoprotein <-> an oxidized electron-transfer flavoprotein + butanoyl-CoA  (intracellular)

174. MNXR61623_i, EC 2.8.3.9
   acetoacetate + butanoyl-CoA <-> butyrate + acetoacetyl-CoA  (intracellular)

175. MNXR62429_i, EC 1.1.1.35
   H(+) + NADH(2-) + acetoacetyl-CoA <-> (S)-3-hydroxybutanoyl-CoA(4-) + NAD(+)  (intracellular)
   Genes: MetaCyc_GHIM_2464_MONOMER

176. MNXR20704_i, EC 1.2.1.3
   H2O + octanal + NAD(+) <-> 2 H(+) + NADH(2-) + octanoate  (intracellular)
   Genes: MetaCyc_GHIM_655_MONOMER

177. MNXR63912_i, EC 1.6.5.3, 1.6.5.9
   H(+) + NADH(2-) + L-glutamine residue <-> an ubiquinol + NAD(+)  (intracellular)
   Genes: MetaCyc_GHIM_2076_MONOMER or MetaCyc_GHIM_2082_MONOMER

178. MNXR63940_i, EC 1.7.99.4
   nitrite + H2O + L-glutamine residue <-> an ubiquinol + nitrate  (intracellular)
   Genes: MetaCyc_GHIM_794_MONOMER or MetaCyc_GHIM_1861_MONOMER

179. MNXR62045_i, EC 1.6.5.3
   5 H(+) + NADH(2-) + L-glutamine residue <-> 4 H(+) + an ubiquinol + NAD(+)  (intracellular)
   Genes: MetaCyc_GHIM_1045_MONOMER or MetaCyc_GHIM_2072_MONOMER or MetaCyc_GHIM_2073_MONOMER or MetaCyc_GHIM_2075_MONOMER or MetaCyc_GHIM_2076_MONOMER or MetaCyc_GHIM_2082_MONOMER or MetaCyc_GHIM_2605_MONOMER or MetaCyc_GHIM_3029_MONOMER or MetaCyc_GHIM_3031_MONOMER or MetaCyc_GHIM_3055_MONOMER

180. MNXR63948_i, EC 1.3.5.2, 1.3.99.11
   (S)-dihydroorotate + L-glutamine residue <-> an ubiquinol + orotate  (intracellular)
   Genes: MetaCyc_GHIM_1869_MONOMER

181. MNXR63906_i, EC 1.10.3.-
   4 H(+) + 2 H2O + 2 L-glutamine residue <-> 4 H(+) + 2 an ubiquinol + dioxygen  (intracellular)
   Genes: MetaCyc_GHIM_877_MONOMER or MetaCyc_GHIM_878_MONOMER

182. MNXR62587_i, EC 1.10.3.10, 1.10.3.11
   5 H(+) + 2 H2O + 2 L-glutamine residue <-> 5 H(+) + 2 an ubiquinol + dioxygen  (intracellular)
   Genes: MetaCyc_GHIM_877_MONOMER or MetaCyc_GHIM_878_MONOMER

183. superoxide:superoxide oxidoreductase, EC 1.15.1.1
   2 H(+) + 2 superoxide <-> hydrogen peroxide + dioxygen  (intracellular)

184. MNXR37261_i, EC 1.14.13.83
   H2O + NAD(+) + precorrin-3B <-> H(+) + NADH(2-) + precorrin-3A(7-) + dioxygen  (intracellular)

185. MNXR23954_i, EC 1.3.1.9
   H(+) + NADH(2-) + a trans hexadecenoyl-[acp] <-> a palmitoyl-[acp] + NAD(+)  (intracellular)

186. MNXR63788_i, EC 2.3.1.41
   H(+) + a palmitoyl-[acp] + malonyl-CoA <-> a 3-oxo-stearoyl-[acp] + CoA + CO(2)  (intracellular)
   Genes: MetaCyc_GHIM_2115_MONOMER or MetaCyc_GHIM_2121_MONOMER

187. RXN3O-1803
   a palmitoyl-[acp] + a malonyl-[acp] <-> a 3-oxo-stearoyl-[acp] + CO(2) + holo-[acyl-carrier protein]  (intracellular)
   Genes: MetaCyc_GHIM_2115_MONOMER

188. MNXR37315_i, EC 2.3.1.41
   a 3-oxo-cis-Δ7-tetradecenoyl-[acp] + CO(2) + holo-[acyl-carrier protein] <-> a cis-Δ5-dodecenoyl-[acp] + a malonyl-[acp]  (intracellular)
   Genes: MetaCyc_GHIM_2115_MONOMER or MetaCyc_GHIM_2121_MONOMER

189. MNXR24132_i, EC 1.3.1.10
   H(+) + a trans-Δ3-cis-Δ5-dodecenoyl-[acp] + NADPH <-> a cis-Δ5-dodecenoyl-[acp] + NADP(+)  (intracellular)

190. MNXR5632_i, EC 1.1.1.-, 1.1.1.42
   H(+) + oxalatosuccinate(3-) + NADPH <-> D-threo-isocitrate(3-) + NADP(+)  (intracellular)
   Genes: MetaCyc_GHIM_900_MONOMER

191. MNXR3069_i, EC 1.1.1.42
   D-threo-isocitrate(3-) + NADP(+) <-> CO(2) + 2-oxoglutarate + NADPH  (intracellular)
   Genes: MetaCyc_GHIM_900_MONOMER

192. L-glutamate:ferredoxin oxidoreductase (deaminating), EC 1.4.7.1
   3 H(+) + NH4(+) + 2 reduced ferredoxin + 2-oxoglutarate <-> 2 oxidized ferredoxin + H2O + L-glutamate  (intracellular)
   Genes: MetaCyc_GHIM_685_MONOMER or MetaCyc_GHIM_1019_MONOMER or MetaCyc_GHIM_1748_MONOMER

193. MNXR63001_i
   L-glutamate + N-acetylglutaminylglutamine amide <-> L-glutamine zwitterion + N-acetylglutaminylglutamine  (intracellular)
   Genes: MetaCyc_GHIM_736_MONOMER or MetaCyc_GHIM_938_MONOMER

194. MNXR36807_i, EC 2.6.1.50
   1-ammonio-1-deoxy-scyllo-inositol + 2-oxoglutaramate <-> L-glutamine zwitterion + 2D-2,3,5/4,6-pentahydroxycyclohexanone  (intracellular)
   Genes: MetaCyc_GHIM_2846_MONOMER

195. MNXR63614_i, EC 6.3.5.11
   2 H2O + 2 ATP + 2 L-glutamine zwitterion + cobyrinate <-> 3 H(+) + 2 ADP + 2 L-glutamate + 2 phosphate + cob(II)yrinic acid a,c diamide(4-)  (intracellular)
   Genes: MetaCyc_GHIM_1196_MONOMER or MetaCyc_GHIM_1350_MONOMER or MetaCyc_GHIM_1561_MONOMER or MetaCyc_GHIM_2252_MONOMER or MetaCyc_GHIM_3024_MONOMER or MetaCyc_GHIM_3075_MONOMER

196. MNXR62101_i, EC 1.16.8.1
   3 H(+) + flavin mononucleotide + 2 cob(I)yrinate a,c-diamide <-> FMNH2 + 2 cob(II)yrinic acid a,c diamide(4-)  (intracellular)

197. MNXR23444_i, EC 1.14.99.40
   H(+) + NADH(2-) + FMNH2 + dioxygen <-> 5,6-dimethylbenzimidazole + D-erythrose 4-phosphate(2-) + unknown + NAD(+)  (intracellular)

198. MNXR20946_i
   inosine + chorismate(2-) + unknown <-> futalosine  (intracellular)
   Genes: MetaCyc_GHIM_1812_MONOMER

199. MNXR20947_i
   cyclic dehypoxanthinylfutalosinate <-> unknown + 1,4-dihydroxy-6-naphthoate  (intracellular)
   Genes: MetaCyc_GHIM_154_MONOMER

200. MNXR24134_i
   selenophosphate + tRNA containing 5-methylaminomethyl-2-thiouridylate <-> tRNA containing 5-methylaminomethyl-2-selenouridine + unknown  (intracellular)
   Genes: MetaCyc_GHIM_1458_MONOMER

201. MNXR23953_i, EC 1.3.1.9
   H(+) + NADH(2-) + a trans tetradec-2-enoyl-[acp] <-> a myristoyl-[acp] + NAD(+)  (intracellular)

202. MNXR63797_i, EC 2.3.1.41
   H(+) + a myristoyl-[acp] + malonyl-CoA <-> CoA + CO(2) + a 3-oxo-palmitoyl-[acp]  (intracellular)
   Genes: MetaCyc_GHIM_2115_MONOMER or MetaCyc_GHIM_2121_MONOMER

203. MNXR37885_i, EC 2.3.1.41
   CO(2) + a 3-oxo-palmitoyl-[acp] + holo-[acyl-carrier protein] <-> a myristoyl-[acp] + a malonyl-[acp]  (intracellular)
   Genes: MetaCyc_GHIM_2121_MONOMER

204. MNXR64009_i, EC 2.3.1.41
   a cis-delta17-C36:1-[acp] + a malonyl-[acp] <-> a cis-delta19-3-oxo-C38:1-[acp] + CO(2) + holo-[acyl-carrier protein]  (intracellular)
   Genes: MetaCyc_GHIM_2121_MONOMER

205. MNXR64020_i, EC 2.3.1.41
   a cis-delta11-3-oxo-C30:1-[acp] + CO(2) + holo-[acyl-carrier protein] <-> a cis-delta9-C28:1-[acp] + a malonyl-[acp]  (intracellular)
   Genes: MetaCyc_GHIM_2121_MONOMER

206. MNXR64045_i, EC 2.3.1.41
   a cis-delta5-C24:1-[acp] + a malonyl-[acp] <-> a cis-delta7-3-oxo-C26:1-[acp] + CO(2) + holo-[acyl-carrier protein]  (intracellular)
   Genes: MetaCyc_GHIM_2121_MONOMER

207. MNXR64034_i, EC 2.3.1.41
   a cis-delta11-C30:1-[acp] + a malonyl-[acp] <-> a cis-delta13-3-oxo-C32:1-[acp] + CO(2) + holo-[acyl-carrier protein]  (intracellular)
   Genes: MetaCyc_GHIM_2121_MONOMER

208. MNXR64047_i, EC 2.3.1.41
   a cis-delta13-C32:1-[acp] + a malonyl-[acp] <-> a cis-delta15-3-oxo-C34:1-[acp] + CO(2) + holo-[acyl-carrier protein]  (intracellular)
   Genes: MetaCyc_GHIM_2121_MONOMER

209. MNXR64038_i, EC 2.3.1.41
   a cis-docos-3-enoyl-[acp] + a malonyl-[acp] <-> a cis-delta5-3-oxo-C24:1-[acp] + CO(2) + holo-[acyl-carrier protein]  (intracellular)
   Genes: MetaCyc_GHIM_2121_MONOMER

210. MNXR36837_i, EC 2.3.1.41
   CO(2) + a 3-oxoacyl-[acp] + holo-[acyl-carrier protein] <-> a 2,3,4-saturated fatty acyl-[acp] + a malonyl-[acp]  (intracellular)
   Genes: MetaCyc_GHIM_2121_MONOMER

211. MNXR20330_i, EC 1.3.1.9
   H(+) + NADH(2-) + a trans-2-enoyl-[acyl-carrier protein] <-> a 2,3,4-saturated fatty acyl-[acp] + NAD(+)  (intracellular)

212. MNXR23952_i, EC 1.3.1.9
   H(+) + NADH(2-) + a trans dodec-2-enoyl-[acp] <-> a dodecanoyl-[acp] + NAD(+)  (intracellular)

213. MNXR37884_i, EC 2.3.1.41
   CO(2) + a 3-oxo-myristoyl-[acp] + holo-[acyl-carrier protein] <-> a dodecanoyl-[acp] + a malonyl-[acp]  (intracellular)

214. MNXR37881_i, EC 2.3.1.41
   CO(2) + a 3-oxo-octanoyl-[acp] + holo-[acyl-carrier protein] <-> a malonyl-[acp] + a hexanoyl-[acp]  (intracellular)

215. MNXR24531_i, EC 2.3.1.41
   CoA + CO(2) + a 3-oxo-behenoyl-[acp] <-> icosanoyl-CoA(4-) + a malonyl-[acp]  (intracellular)
   Genes: MetaCyc_GHIM_2115_MONOMER or MetaCyc_GHIM_2121_MONOMER

216. MNXR37882_i, EC 2.3.1.41
   CO(2) + a 3-oxo-decanoyl-[acp] + holo-[acyl-carrier protein] <-> an octanoyl-[acp] + a malonyl-[acp]  (intracellular)

217. MNXR23950_i, EC 1.3.1.9
   H(+) + NADH(2-) + a trans oct-2-enoyl-[acp] <-> an octanoyl-[acp] + NAD(+)  (intracellular)

218. MNXR63794_i, EC 2.3.1.41
   H(+) + an octanoyl-[acp] + malonyl-CoA <-> CoA + CO(2) + a 3-oxo-decanoyl-[acp]  (intracellular)
   Genes: MetaCyc_GHIM_2115_MONOMER or MetaCyc_GHIM_2121_MONOMER

219. MNXR61462_i, EC 1.2.2.4
   2 H(+) + 2 ferrocytochrome b-561 + CO(2) <-> 2 ferricytochrome b-561 + H2O + carbon monoxide  (intracellular)
   Genes: MetaCyc_GHIM_1199_MONOMER or MetaCyc_GHIM_1200_MONOMER

220. MNXR61853_i, EC 2.3.1.169
   CoA + a [methyl-Co(III) corrinoid Fe-S protein] + carbon monoxide <-> acetyl-CoA(4-) + a [Co(I) corrinoid Fe-S protein]  (intracellular)
   Genes: MetaCyc_GHIM_1198_MONOMER

221. MNXR20546_i, EC 2.1.1.258
   5-methyltetrahydrofolate(2-) + a [Co(I) corrinoid Fe-S protein] <-> (6S)-5,6,7,8-tetrahydrofolate + a [methyl-Co(III) corrinoid Fe-S protein]  (intracellular)

222. MNXR62026_i, EC 2.1.2.9
   (6S)-5,6,7,8-tetrahydrofolate + N-formylmethionyl-tRNA(fMet) <-> 10-formyltetrahydrofolate(2-) + L-methionyl-tRNA(fMet)  (intracellular)
   Genes: MetaCyc_GHIM_1837_MONOMER

223. MNXR61852_i, EC 6.4.1.2
   H(+) + ADP + phosphate + malonyl-CoA <-> acetyl-CoA(4-) + ATP + bicarbonate  (intracellular)
   Genes: MetaCyc_GHIM_1760_MONOMER or MetaCyc_GHIM_2380_MONOMER

224. MNXR6776_i, EC 4.1.1.31
   oxaloacetate + phosphate <-> bicarbonate + phosphoenolpyruvate  (intracellular)

225. R07641, EC 6.3.4.16, 6.3.5.5
   2 H(+) + carbamoyl phosphate(2-) + 2 ADP + phosphate <-> NH4(+) + 2 ATP + bicarbonate  (intracellular)
   Genes: MetaCyc_GHIM_377_MONOMER or MetaCyc_GHIM_1871_MONOMER or MetaCyc_GHIM_1872_MONOMER

226. MNXR20175_i, EC 6.3.4.14
   H(+) + a carboxylated-biotinylated [BCCP dimer] + ADP + phosphate <-> ATP + bicarbonate + a biotinylated [BCCP dimer]  (intracellular)
   Genes: MetaCyc_GHIM_1760_MONOMER

227. MNXR63875_i, EC 6.4.1.2
   a biotinylated [BCCP dimer] + malonyl-CoA <-> a carboxylated-biotinylated [BCCP dimer] + acetyl-CoA(4-)  (intracellular)
   Genes: MetaCyc_GHIM_2380_MONOMER

228. MNXR20687_i
   acetoacetate + L-3-aminobutanoyl-CoA(3-) <-> acetyl-CoA(4-) + (5S)-5-amino-3-oxohexanoic acid zwitterion  (intracellular)

229. MNXR22800_i
   2 a biotinylated [BCCP monomer] <-> a biotinylated [BCCP dimer]  (intracellular)

230. MNXR61902_i, EC 3.5.1.44
   H2O + a [protein]-L-glutamine <-> NH4(+) + peptidyl-glutamate  (intracellular)
   Genes: MetaCyc_GHIM_127_MONOMER or MetaCyc_GHIM_1559_MONOMER or MetaCyc_GHIM_1555_MONOMER

231. MNXR61903_i, EC 2.1.1.80
   S-adenosyl-L-methionine + peptidyl-glutamate <-> a protein-L-glutamate--O5-methyl-ester + S-adenosyl-L-homocysteine  (intracellular)
   Genes: MetaCyc_GHIM_1180_MONOMER

232. MNXR62022_i, EC 3.1.1.61
   methanol + peptidyl-glutamate <-> a protein-L-glutamate--O5-methyl-ester + H2O  (intracellular)
   Genes: MetaCyc_GHIM_127_MONOMER or MetaCyc_GHIM_1559_MONOMER

233. MNXR37817_i, EC 2.1.1.133
   S-adenosyl-L-homocysteine + cobalt-precorrin-5A <-> S-adenosyl-L-methionine + cobalt-precorrin-4  (intracellular)
   Genes: MetaCyc_GHIM_1608_MONOMER

234. MNXR37816_i, EC 2.1.1.131
   H(+) + S-adenosyl-L-methionine + cobalt-precorrin-3 <-> S-adenosyl-L-homocysteine + cobalt-precorrin-4  (intracellular)
   Genes: MetaCyc_GHIM_105_MONOMER or MetaCyc_GHIM_1606_MONOMER

235. MNXR57541_i, EC 2.1.1.221
   H(+) + S-adenosyl-L-homocysteine + N1-methylguanine9 in tRNA <-> guanine9 in tRNA + S-adenosyl-L-methionine  (intracellular)
   Genes: MetaCyc_GHIM_2090_MONOMER

236. MNXR57540_i, EC 2.1.1.228
   H(+) + S-adenosyl-L-homocysteine + N1-methylguanine37 in tRNA <-> guanine37 in tRNA + S-adenosyl-L-methionine  (intracellular)
   Genes: MetaCyc_GHIM_2090_MONOMER

237. S-adenosyl-L-methionine:tRNA 5-methylaminomethyl-2-thiouridine methyltransferase, EC 2.1.1.61
   H(+) + S-adenosyl-L-homocysteine + tRNA containing 5-methylaminomethyl-2-thiouridylate <-> S-adenosyl-L-methionine + a tRNA containing 5-aminomethyl-2-thiouridine  (intracellular)
   Genes: MetaCyc_GHIM_1953_MONOMER

238. MNXR32316_i, EC 2.1.1.152
   H(+) + S-adenosyl-L-homocysteine + acetate + precorrin-6A <-> precorrin-5(8-) + S-adenosyl-L-methionine + H2O  (intracellular)

239. MNXR49040_i, EC 2.8.1.6
   H(+) + biotin + 2 5'-deoxyadenosine + 2 L-methionine zwitterion + an unsulfurated sulfur acceptor <-> dethiobiotin(1-) + 2 S-adenosyl-L-methionine + S-sulfanyl-[acceptor]  (intracellular)
   Genes: MetaCyc_GHIM_22_MONOMER

240. MNXR49618_i
   an L-cysteine desulfurase + S-sulfanyl-[acceptor] <-> an [L-cysteine desulfurase]-S-sulfanyl-L-cysteine + a sulfur acceptor  (intracellular)
   Genes: MetaCyc_GHIM_485_MONOMER or MetaCyc_GHIM_3069_MONOMER

241. MNXR24160_i, EC 2.8.1.7
   L-cysteine zwitterion + an L-cysteine desulfurase <-> L-alanine zwitterion + an [L-cysteine desulfurase]-S-sulfanyl-L-cysteine  (intracellular)
   Genes: MetaCyc_GHIM_485_MONOMER or MetaCyc_GHIM_1955_MONOMER or MetaCyc_GHIM_3069_MONOMER

242. MNXR22265_i
   AMP + an L-cysteine desulfurase + a thiocarboxy-adenylated-[ThiS-Protein] <-> an [L-cysteine desulfurase]-S-sulfanyl-L-cysteine + a carboxy-adenylated-[ThiS sulfur-carrier protein]  (intracellular)

243. MNXR24016_i
   a ThiI sulfur-carrier protein + AMP + a thiocarboxy-adenylated-[ThiS-Protein] <-> a [ThiI sulfur-carrier protein]-S-sulfanylcysteine + a carboxy-adenylated-[ThiS sulfur-carrier protein]  (intracellular)

244. MNXR49832_i, EC 2.8.1.7
   L-cysteine zwitterion + a [ThiI sulfur-carrier protein]-L-cysteine <-> a [ThiI sulfur-carrier protein]-S-sulfanylcysteine + L-alanine zwitterion  (intracellular)
   Genes: MetaCyc_GHIM_485_MONOMER or MetaCyc_GHIM_3069_MONOMER

245. MNXR62633_i, EC 2.8.1.7
   H(+) + L-cysteine zwitterion + a sulfur acceptor <-> L-alanine zwitterion + S-sulfanyl-[acceptor]  (intracellular)
   Genes: MetaCyc_GHIM_485_MONOMER or MetaCyc_GHIM_3069_MONOMER

246. MNXR4115_i, EC 2.1.1.130
   H(+) + precorrin-3A(7-) + S-adenosyl-L-homocysteine <-> S-adenosyl-L-methionine + precorrin-2(7-)  (intracellular)

247. MNXR5286_i, EC 2.1.1.107
   H(+) + 2 S-adenosyl-L-homocysteine + precorrin-2(7-) <-> 2 S-adenosyl-L-methionine + uroporphyrinogen III(8-)  (intracellular)
   Genes: MetaCyc_GHIM_532_MONOMER or MetaCyc_GHIM_2293_MONOMER or MetaCyc_GHIM_2448_MONOMER or MetaCyc_GHIM_2710_MONOMER

248. MNXR9219_i, EC 2.1.1.196
   2 H(+) + S-adenosyl-L-methionine + cobalt-precorrin-7 <-> CO(2) + S-adenosyl-L-homocysteine + cobalt-precorrin-8x  (intracellular)
   Genes: MetaCyc_GHIM_1611_MONOMER

249. MNXR37818_i
   cobalt-precorrin-8x <-> cobyrinate  (intracellular)
   Genes: MetaCyc_GHIM_1603_MONOMER

250. RXN-13824
   precorrin-6B + S-adenosyl-L-methionine <-> precorrin-7: C44H52N4O14 + S-adenosyl-L-homocysteine + CO(2) + 3 H(+)  (intracellular)
   Genes: MetaCyc_GHIM_1610_MONOMER or MetaCyc_GHIM_1611_MONOMER

251. RXN-13826
   precorrin-7: C44H52N4O14 + S-adenosyl-L-methionine <-> precorrin-8X(7-) + S-adenosyl-L-homocysteine + 2 H(+)  (intracellular)

252. MNXR36765_i, EC 2.1.1.131
   2 H(+) + precorrin-4(8-) + S-adenosyl-L-homocysteine <-> S-adenosyl-L-methionine + precorrin-3B  (intracellular)
   Genes: MetaCyc_GHIM_1606_MONOMER

253. S-adenosyl-L-methionine:fluoride adenosyltransferase, EC 2.5.1.63
   5'-deoxy-5'-fluoroadenosine + L-methionine zwitterion <-> S-adenosyl-L-methionine + fluoride  (intracellular)

254. MNXR57578_i, EC 4.1.99.19
   2 H(+) + 2-iminoacetate + 5'-deoxyadenosine + L-methionine zwitterion + 4-methylphenol + an oxidized electron acceptor <-> S-adenosyl-L-methionine + AH2 + L-tyrosine zwitterion  (intracellular)
   Genes: MetaCyc_GHIM_3072_MONOMER

255. formate:acceptor oxidoreductase, EC 1.1.99.33
   H(+) + formate + an oxidized electron acceptor <-> CO(2) + AH2  (intracellular)
   Genes: MetaCyc_GHIM_695_MONOMER or MetaCyc_GHIM_768_MONOMER or MetaCyc_GHIM_969_MONOMER or MetaCyc_GHIM_1859_MONOMER

256. MNXR63289_i
   H(+) + 2-acetyllactate + an oxidized electron acceptor <-> CO(2) + butane-2,3-dione + AH2  (intracellular)

257. MNXR63676_i
   AH2 + benzoylsuccinyl-CoA <-> 2-carboxymethyl-3-hydroxyphenylpropionyl-CoA + an oxidized electron acceptor  (intracellular)
   Genes: MetaCyc_GHIM_2464_MONOMER

258. MNXR20389_i, EC 1.4.4.2
   glycine + a [glycine-cleavage complex H protein] N6-lipoyl-L-lysine <-> a [glycine-cleavage complex H protein] N6-aminomethyldihydrolipoyl-L-lysine + CO(2)  (intracellular)

259. MNXR62640_i, EC 2.5.1.3
   2 H(+) + 2-Methyl-4-amino-5-hydroxymethylpyrimidine diphosphate + 2-(2-carboxy-4-methylthiazol-5-yl)ethyl phosphate <-> diphosphate(3-) + CO(2) + thiamine(1+) monophosphate(2-)  (intracellular)
   Genes: MetaCyc_GHIM_1484_MONOMER

260. R03758, EC 1.1.1.103
   2 H(+) + L-2-amino-3-oxobutanoate <-> ammonioacetone + CO(2)  (intracellular)

261. MNXR55115_i, EC 3.5.1.6
   H(+) + H(+) + 3-ureido-isobutyrate + H2O <-> CO(2) + NH4(+) + (R)-3-aminoisobutyric acid zwitterion  (intracellular)

262. MNXR22038_i
   H(+) + a reduced hydrogenase 3 + CO(2) <-> an oxidized hydrogenase 3 + formate  (intracellular)
   Genes: MetaCyc_GHIM_695_MONOMER or MetaCyc_GHIM_768_MONOMER or MetaCyc_GHIM_969_MONOMER or MetaCyc_GHIM_1859_MONOMER

263. MNXR62576_i
   2 H(+) + a reduced hydrogenase 3 <-> an oxidized hydrogenase 3 + H2  (intracellular)

264. MNXR63898_i, EC 1.12.99.6
   2 H(+) + H2 + a menaquinone <-> 2 H(+) + a menaquinol  (intracellular)
   Genes: MetaCyc_GHIM_278_MONOMER or MetaCyc_GHIM_369_MONOMER or MetaCyc_GHIM_789_MONOMER or MetaCyc_GHIM_3056_MONOMER or MetaCyc_GHIM_277_MONOMER or MetaCyc_GHIM_368_MONOMER or MetaCyc_GHIM_788_MONOMER or MetaCyc_GHIM_3057_MONOMER

265. MNXR63934_i, EC 1.3.5.3
   protoporphyrinogen(2-) + 3 a menaquinone <-> 3 a menaquinol + Protoporphyrin  (intracellular)

266. MNXR52112_i, EC 1.3.5.4
   succinate(2-) + a menaquinone <-> a menaquinol + fumarate(2-)  (intracellular)
   Genes: MetaCyc_GHIM_253_MONOMER

267. MNXR22505_i, EC 4.3.2.1
   L-canavanine + fumarate(2-) <-> canavaninosuccinate  (intracellular)
   Genes: MetaCyc_GHIM_381_MONOMER

268. MNXR20784_i, EC 6.3.4.5
   H(+) + canavaninosuccinate + diphosphate(3-) + AMP <-> O-ureidohomoserine + ATP + L-aspartate(1-)  (intracellular)
   Genes: MetaCyc_GHIM_379_MONOMER

269. MNXR55084_i, EC 1.4.3.-, 1.4.3.16
   H(+) + succinate(2-) + Iminoaspartate <-> L-aspartate(1-) + fumarate(2-)  (intracellular)
   Genes: MetaCyc_GHIM_232_MONOMER

270. MNXR62985_i, EC 6.3.2.29
   ATP + L-aspartate(1-) + cyanophycin primer <-> ADP + phosphate + cyanophycin primer-L-aspartate  (intracellular)
   Genes: MetaCyc_GHIM_140_MONOMER

271. MNXR62986_i, EC 6.3.2.30
   ATP + L-argininium(1+) + cyanophycin primer-L-aspartate <-> ADP + cyanophycin macromolecule + phosphate  (intracellular)
   Genes: MetaCyc_GHIM_140_MONOMER

272. MNXR61758_i, EC 3.4.15.6
   H2O + cyanophycin macromolecule <-> beta-L-aspartyl-L-arginine  (intracellular)
   Genes: MetaCyc_GHIM_139_MONOMER

273. MNXR61844_i, EC 6.3.2.30
   ADP + cyanophycin macromolecule + phosphate <-> [cyanophycin]-L-aspartate + ATP + L-argininium(1+)  (intracellular)
   Genes: MetaCyc_GHIM_140_MONOMER

274. MNXR61843_i, EC 6.3.2.29
   ATP + L-aspartate(1-) + cyanophycin macromolecule <-> [cyanophycin]-L-aspartate + ADP + phosphate  (intracellular)
   Genes: MetaCyc_GHIM_140_MONOMER

275. Reduced ferredoxin:dinitrogen oxidoreductase (ATP-hydrolysing), EC 1.18.6.1
   H2 <-> 2 H(+) + 2 e(-)  (intracellular)
   Genes: MetaCyc_GHIM_965_MONOMER or MetaCyc_GHIM_1203_MONOMER or MetaCyc_GHIM_1995_MONOMER